One subsystem of AGORA2 Enterococcus faecium E1627, a genome-scale metabolic model of Enterococcus faecium E1627, version 2.01: 15 reactions and 16 genes.

reaction | equation | compartment | EC | gene rule | PMID
D-Fructose 1-Phosphate D-Glyceraldehyde-3-Phosphate-Lyase | D-Fructose 1-phosphate ⇌ Dihydroxyacetone phosphate + D-Glyceraldehyde | cytosol | 4.1.2.13 | OIS_RS17130 or OIS_RS13050 | -
Rhamnulose-1-phosphate aldolase | L-Rhamnulose 1-phosphate ⇌ Dihydroxyacetone phosphate + (S)-lactaldehyde | cytosol | 4.1.2.19 | OIS_RS13605 | -
Hexokinase (D-Mannose:ATP) | ATP + D-Mannose → ADP + proton + D-Mannose 6-phosphate | cytosol | 2.7.1.1, 2.7.1.7 | - | -
Mannose-6-Phosphate Isomerase | D-Mannose 6-phosphate ⇌ D-Fructose 6-phosphate | cytosol | 5.3.1.8 | OIS_RS10620 or OIS_RS15485 | -
D-Fructose-6-phosphate D-erythrose-4-phosphate-lyase | D-Fructose 6-phosphate + hydrogenphosphate → Acetyl phosphate + D-Erythrose 4-phosphate + Water | cytosol | 4.1.2.22 | OIS_RS09230 | -
mannitol-1-phosphate 5-dehydrogenase | D-Mannitol 1-phosphate + Nicotinamide adenine dinucleotide ⇌ D-Fructose 6-phosphate + proton + Nicotinamide adenine dinucleotide - reduced | cytosol | 1.1.1.17 | OIS_RS15530 | -
sorbitol-6-phosphate dehydrogenase | Nicotinamide adenine dinucleotide + D-Sorbitol 6-phosphate ⇌ D-Fructose 6-phosphate + proton + Nicotinamide adenine dinucleotide - reduced | cytosol | 1.1.1.140 | OIS_RS08520 | -
Phosphomannomutase | D-Mannose 1-phosphate ⇌ D-Mannose 6-phosphate | cytosol | 5.4.2.8 | OIS_RS10610 or OIS_RS12325 | -
Hexokinase (D-Fructose:ATP) | ATP + D-Fructose → ADP + D-Fructose 6-phosphate + proton | cytosol | 2.7.1.1, 2.7.1.4 | - | -
Mannose-1-Phosphate Guanylyltransferase (GDP) | GDP + proton + D-Mannose 1-phosphate → GDP-alpha-D-mannose(2-) + hydrogenphosphate | cytosol | 2.7.7.22 | OIS_RS10625 | -
GDP-D-Mannose Dehydratase | GDP-alpha-D-mannose(2-) → GDP-4-dehydro-6-deoxy-alpha-D-mannose(2-) + Water | cytosol | 4.2.1.47 | OIS_RS10635 | -
GDP-L-Fucose Synthase | GDP-4-dehydro-6-deoxy-alpha-D-mannose(2-) + proton + Nicotinamide adenine dinucleotide phosphate - reduced → GDP-L-fucose(2-) + Nicotinamide adenine dinucleotide phosphate | cytosol | 1.1.1.271 | OIS_RS10630 | -
Alpha-galactosidase (EC 3.2.1.22) | Water + mannotriose (beta-1,4) ⇌ D-Galactose + Melibiose | cytosol | 3.2.1.22 | OIS_RS08875 | -
L-rhamnose isomerase | L-Rhamnose ⇌ L-Rhamnulose | cytosol | 5.3.1.14 | OIS_RS13610 | -
rhamnulokinase | ATP + L-Rhamnulose → ADP + proton + L-Rhamnulose 1-phosphate | cytosol | 2.7.1.5 | OIS_RS13615 | -

Subsystem: Fructose and mannose metabolism